Drug metabolism - other enzymes in an organism or community that the file does not name
Subsystem of Salmonella_SEED_model (hariszaf/Salmonella-infantis-GEM), a genome-scale metabolic model of an organism or community that the file does not name. It holds 3 reactions and 3 genes.
The model file names no subsystems; reactions are grouped by the subsystem or pathway that their identifiers have in BiGG, VMH, KEGG or MetaCyc, so a group may be only a fragment of its pathway.

- ATP + 5-Fluorouridine <=> ADP + 5-Fluorouridine monophosphate in the cytosol_0. ATP:5-fluorouridine 5'-phosphotransferase (EC 2.7.1.48), encoded by fig|6666666.963724.peg.1231.
- PRPP + 5-FU <=> PPi + 5-Fluorouridine monophosphate in the cytosol_0. 5 fluorouridine monophosphate diphosphate phospho alpha D ribosyl transferase (EC 2.4.2.10), encoded by fig|6666666.963724.peg.2887.
- H2O + H+ + 5'-Deoxy-5-fluorocytidine <=> NH3 + Doxifluridine in the cytosol_0. 5'-deoxy-5-fluorocytidine aminohydrolase (EC 3.5.4.5), encoded by fig|6666666.963724.peg.4048.